Cardiolipin Biosynthesis CL(16:1(9Z)/20:4(5Z,8Z,11Z,14Z)/22:5(4Z,7Z,10Z,13Z,16Z)/18:4(6Z,9Z,12Z,15Z)) (SMP0211124)

Organism: Homo sapiens
Category: Metabolite Pathway / Metabolic

Description:
Cardiolipin (CL) is an important component of the inner mitochondrial membrane where it constitutes about 20% of the total lipid composition. It is essential for the optimal function of numerous enzymes that are involved in mitochondrial energy metabolism (Wikipedia). Cardiolipin biosynthesis occurs mainly in the mitochondria, but there also exists an alternative synthesis route for CDP-diacylglycerol that takes place in the endoplasmic reticulum. This second route may supplement this pathway. All membrane-localized enzymes are coloured dark green in the image. First, dihydroxyacetone phosphate (or glycerone phosphate) from glycolysis is used by the cytosolic enzyme glycerol-3-phosphate dehydrogenase [NAD(+)] to synthesize sn-glycerol 3-phosphate. Second, the mitochondrial outer membrane enzyme glycerol-3-phosphate acyltransferase esterifies an acyl-group to the sn-1 position of sn-glycerol 3-phosphate to form 1-acyl-sn-glycerol 3-phosphate (lysophosphatidic acid or LPA). Third, the enzyme 1-acyl-sn-glycerol-3-phosphate acyltransferase converts LPA into phosphatidic acid (PA or 1,2-diacyl-sn-glycerol 3-phosphate) by esterifying an acyl-group to the sn-2 position of the glycerol backbone. PA is then transferred to the inner mitochondrial membrane to continue cardiolipin synthesis. Fourth, magnesium-dependent phosphatidate cytidylyltransferase catalyzes the conversion of PA into CDP-diacylglycerol. Fifth, CDP-diacylglycerol--glycerol-3-phosphate 3-phosphatidyltransferase synthesizes phosphatidylglycerophosphate (PGP). Sixth, phosphatidylglycerophosphatase and protein-tyrosine phosphatase dephosphorylates PGP to form phosphatidylglycerol (PG). Last, cardiolipin synthase catalyzes the synthesis of cardiolipin by transferring a phosphatidyl group from a second CDP-diacylglycerol to PG. It requires a divalent metal cation cofactor.

Reactions among these elements:
1. Dihydroxyacetone phosphate + NADH => Glycerol 3-phosphate + NAD; catalysed by Glycerol-3-phosphate dehydrogenase [NAD(+)], cytoplasmic (GPD1)
2. LysoPA(16:1(9Z)/0:0) + Arachidonyl-CoA => PA(16:1(9Z)/20:4(5Z,8Z,11Z,14Z)) + Coenzyme A; catalysed by 1-Acyl-sn-glycerol-3-phosphate acyltransferase epsilon (AGPAT5)
3. Cytidine triphosphate + PA(16:1(9Z)/20:4(5Z,8Z,11Z,14Z)) => Pyrophosphate + CDP-DG(16:1(9Z)/20:4(5Z,8Z,11Z,14Z)); catalysed by Phosphatidate cytidylyltransferase 2 (CDS2)
4. CDP-DG(16:1(9Z)/20:4(5Z,8Z,11Z,14Z)) + Glycerol 3-phosphate => PGP(16:1(9Z)/20:4(5Z,8Z,11Z,14Z)) + Cytidine monophosphate; catalysed by CDP-diacylglycerol--glycerol-3-phosphate 3-phosphatidyltransferase, mitochondrial (PGS1)

Proteins:
Glycerol-3-phosphate dehydrogenase [NAD(+)], cytoplasmic (GPD1, P21695); 1-Acyl-sn-glycerol-3-phosphate acyltransferase epsilon (AGPAT5, Q9NUQ2); Phosphatidate cytidylyltransferase 2 (CDS2, O95674); CDP-diacylglycerol--glycerol-3-phosphate 3-phosphatidyltransferase, mitochondrial (PGS1, Q32NB8); Phosphatidylglycerophosphatase and protein-tyrosine phosphatase 1 (PTPMT1, Q8WUK0); Cardiolipin synthase (CRLS1, Q9UJA2); Glycerol-3-phosphate acyltransferase

Genes in the diagram:
GPAM

Metabolites:
Arachidonyl-CoA; CDP-DG(16:1(9Z)/20:4(5Z,8Z,11Z,14Z)); Coenzyme A; Cytidine monophosphate; Cytidine triphosphate; Dihydroxyacetone phosphate; Glycerol 3-phosphate; Hydrogen Ion; LysoPA(16:1(9Z)/0:0); NAD; NADH; PA(16:1(9Z)/20:4(5Z,8Z,11Z,14Z)); PG(16:0/16:0); PGP(16:1(9Z)/20:4(5Z,8Z,11Z,14Z)); Phosphate; Pyrophosphate; Water

References:
PMID 16678169, PMID 21173190, PMID 22409430, PMID 16460752, PMID 24549054, PMID 7772607, PMID 14702039, PMID 17974005